One subsystem of SRR9220536.asm1 (Gibbons-Lab/2021_microbiome_course_data), a genome-scale metabolic model of an organism or community that the file does not name: 8 reactions and 7 genes.
The model file names no subsystems; reactions are grouped by the subsystem or pathway that their identifiers have in BiGG, VMH, KEGG or MetaCyc, so a group may be only a fragment of its pathway.

1. Benzyl alcohol dehydrogenase, EC 1.1.1.1, 1.1.1.21, 1.1.1.90
   Benzyl alcohol + NAD+ ⇌ Benzaldehyde + H+ + NADH  (cytosol)
   Genes: k141_24_32

2. Benzaldehyde dehydrogenase, EC 1.2.1.28, 1.2.1.29
   Benzaldehyde + H2O + NAD+ ⇌ Benzoate + 2 H+ + NADH  (cytosol)
   Genes: k141_137_337

3. Benzylsuccinate synthase, EC 4.1.99.11
   Fumarate + Toluene ⇌ Benzylsuccinate  (cytosol)
   Genes: k141_172_121 and k141_208_23

4. Benzylsuccinate CoA-transferase, EC 2.8.3.15
   Benzylsuccinate + Succinyl-CoA ⇌ Benzylsuccinyl-CoA + Succinate  (cytosol)
   Genes: k141_169_118

5. Benzylsuccinyl-CoA dehydrogenase
   Benzylsuccinyl-CoA + FAD ⇌ FADH2 + E-Phenylitaconyl-CoA  (cytosol)

6. Phenylitaconyl-CoA hydratase, EC 4.2.1.-
   H2O + E-Phenylitaconyl-CoA ⇌ (Hydroxymethylphenyl)succinyl-CoA  (cytosol)
   Genes: k141_105_203

7. 2-[hydroxy(phenyl)methyl]-succinyl-CoA dehydrogenase
   (Hydroxymethylphenyl)succinyl-CoA + NAD+ ⇌ H+ + NADH + O-Succinylbenzoyl-CoA  (cytosol)
   Genes: k141_38_8

8. 4-hydroxybenzaldehyde dehydrogenase, EC 1.2.1.28, 1.2.1.64
   4-Hydroxybenzaldehyde + H2O + NAD+ ⇌ 4-Hydroxybenzoate + 2 H+ + NADH  (cytosol)
   Genes: k141_137_337

Genes: k141_24_32, k141_137_337, k141_169_118, k141_172_121, k141_208_23, k141_38_8, k141_105_203

Subsystem: Aromatic Compound degradation